Riboflavin metabolism in Eubacterium rectale (strain ATCC 33656 / VPI 0990)
Subsystem of Path2Models BMID000000140295, a genome-scale metabolic model of Eubacterium rectale (strain ATCC 33656 / VPI 0990). It holds 9 reactions and 5 genes.
The model assigns no subsystems; reactions are grouped by the KEGG pathway of their KEGG reaction, so a group may be only a fragment of its pathway. Arrows are two-way because the pipeline did not curate directions.

1. ATP:FMN adenylyltransferase, EC 2.7.7.2
   H(+) + ATP + flavin mononucleotide <=> diphosphate(3-) + FAD  (intracellular)
   Genes: EUBREC_1939
   KEGG R00161

2. GTP 7,8-8,9-dihydrolase (diphosphate-forming), EC 3.5.4.25
   3 H2O + GTP <=> 2 H(+) + diphosphate(3-) + formate + 2,5-diamino-4-hydroxy-6-(5-phosphonatoribosylamino)pyrimidine(3-)  (intracellular)
   Genes: EUBREC_3130
   KEGG R00425

3. 2,5-Diamino-6-hydroxy-4-(5-phosphoribosylamino)-pyrimidine 2-aminohydrolase, EC 3.5.4.26
   H(+) + H2O + 2,5-diamino-4-hydroxy-6-(5-phosphonatoribosylamino)pyrimidine(3-) <=> NH4(+) + 5-amino-6-(5-phospho-D-ribosylamino)uracil  (intracellular)
   Genes: EUBREC_3132
   KEGG R03459

4. 5-amino-6-(5-phosphoribitylamino)uracil:NADP+ 1'-oxidoreductase, EC 1.1.1.193
   H(+) + 5-amino-6-(5-phospho-D-ribosylamino)uracil + NADPH <=> 5-amino-6-(5-phospho-D-ribitylamino)uracil + NADP(+)  (intracellular)
   Genes: EUBREC_3132
   KEGG R03458

5. D-ribulose 5-phosphate formate-lyase (L-3,4-dihydroxybutan-2-one 4-phosphate-forming), EC 4.1.99.12
   H(+) + 1-deoxy-L-glycero-tetrulose 4-phosphate + formate <=> D-ribulose 5-phosphate(2-)  (intracellular)
   Genes: EUBREC_3130
   KEGG R07281

6. ATP:riboflavin 5'-phosphotransferase, EC 2.7.1.26
   H(+) + flavin mononucleotide + ADP <=> riboflavin + ATP  (intracellular)
   Genes: EUBREC_1939
   KEGG R00549

7. 6,7-Dimethyl-8-(1-D-ribityl)lumazine:6,7-dimethyl-8-(1-D-ribityl)lumazine 2,3-butanediyltransferase, EC 2.5.1.9
   H(+) + riboflavin + 5-amino-6-(D-ribitylamino)uracil <=> H(+) + 2 6,7-dimethyl-8-(1-D-ribityl)lumazine  (intracellular)
   Genes: EUBREC_3131
   KEGG R00066

8. 5-amino-6-(D-ribitylamino)uracil butanedionetransferase, EC 2.5.1.78, 2.5.1.9
   H(+) + 6,7-dimethyl-8-(1-D-ribityl)lumazine + 2 H2O + phosphate <=> H(+) + 1-deoxy-L-glycero-tetrulose 4-phosphate + 5-amino-6-(D-ribitylamino)uracil  (intracellular)
   Genes: EUBREC_3129
   KEGG R04457

9. CTP:riboflavin 5'-phosphotransferase, EC 2.7.1.161
   H(+) + CDP + flavin mononucleotide <=> riboflavin + CTP(3-)  (intracellular)
   Genes: EUBREC_1939
   KEGG R08574

Genes: EUBREC_3130, EUBREC_1939, EUBREC_3132, EUBREC_3129, EUBREC_3131